De Novo Triacylglycerol Biosynthesis TG(20:3(5Z,8Z,11Z)/14:0/20:4(8Z,11Z,14Z,17Z)) (SMP0155610)

Organism: Bos taurus
Category: Metabolite Pathway / Metabolic
Propagated by homology from SMP0023005

Description:
A triglyceride (TG, triacylglycerol, TAG, or triacylglyceride) is an ester derived from glycerol and three fatty acids. Triglycerides are the main constituents of body fat in humans and other animals, as well as vegetable fat. They are also present in the blood to enable the bidirectional transference of adipose fat and blood glucose from the liver, and are a major component of human skin oils. (Wikipedia) De novo biosynthesis of triglycerides is also known as the phosphatidic acid pathway, and it is mainly associated with the liver and adipose tissue. All membrane-localized enzymes are coloured dark green in the image. First, dihydroxyacetone phosphate (or glycerone phosphate) from glycolysis is used by the cytosolic enzyme glycerol-3-phosphate dehydrogenase [NAD(+)] to synthesize sn-glycerol 3-phosphate. Second, the mitochondrial outer membrane enzyme glycerol-3-phosphate acyltransferase esterifies an acyl-group to the sn-1 position of sn-glycerol 3-phosphate to form 1-acyl-sn-glycerol 3-phosphate (lysophosphatidic acid or LPA). The next three steps are localized to the endoplasmic reticulum membrane. The enzyme 1-acyl-sn-glycerol-3-phosphate acyltransferase converts LPA into phosphatidic acid (1,2-diacyl-sn-glycerol 3-phosphate) by esterifying an acyl-group to the sn-2 position of the glycerol backbone. Next, magnesium-dependent phosphatidate phosphatase catalyzes the conversion of phosphatidic acid into diacylglycerol. Last, the enzyme diacylglycerol O-acyltransferase synthesizes triacylglycerol from diacylglycerol and a fatty acyl-CoA.

Reactions among these elements:
1. Dihydroxyacetone phosphate + NADH => Glycerol 3-phosphate + NAD; enzyme: Glycerol-3-phosphate dehydrogenase [NAD(+)], cytoplasmic (GPD1)
2. Meadoyl-CoA + Glycerol 3-phosphate => Coenzyme A + LysoPA(20:3(5Z,8Z,11Z)/0:0); enzyme: Glycerol-3-phosphate acyltransferase (GNPAT)
3. LysoPA(20:3(5Z,8Z,11Z)/0:0) + Tetradecanoyl-CoA  => Coenzyme A + PA(20:3(5Z,8Z,11Z)/14:0); enzyme: 1-Acyl-sn-glycerol-3-phosphate acyltransferase
4. PA(20:3(5Z,8Z,11Z)/14:0) + Water => DG(20:3(5Z,8Z,11Z)/14:0/0:0) + Phosphate; enzyme: Phosphatidate phosphatase
5. DG(20:3(5Z,8Z,11Z)/14:0/0:0) + Eicosatetraenoyl-CoA => TG(20:3(5Z,8Z,11Z)/14:0/20:4(8Z,11Z,14Z,17Z)) + Coenzyme A; enzyme: Diacylglycerol O-acyltransferase

Proteins:
Glycerol-3-phosphate dehydrogenase [NAD(+)], cytoplasmic (GPD1, Q5EA88)

Metabolites:
Coenzyme A; DG(20:3(5Z,8Z,11Z)/14:0/0:0); Dihydroxyacetone phosphate; Eicosatetraenoyl-CoA; Glycerol 3-phosphate; Hydrogen Ion; LysoPA(20:3(5Z,8Z,11Z)/0:0); Meadoyl-CoA; NAD; NADH; PA(20:3(5Z,8Z,11Z)/14:0); Phosphate; Tetradecanoyl-CoA ; TG(20:3(5Z,8Z,11Z)/14:0/20:4(8Z,11Z,14Z,17Z)); Water

References:
PMID 16305752, PMID 16276094, PMID 11860120, PMID 19393038, PMID 11827942, PMID 12077321